AGORA 1.03 Slackia exigua ATCC 700122: Purine catabolism
Organism: Slackia exigua ATCC 700122
4 reactions and 3 genes.

reaction | equation | compartment | EC | gene rule | PMID
5AIZCDC: 5aizc decarboxylase | 5-amino-1-(5-phospho-D-ribosyl)imidazole-4-carboxylate + H+ => 5-amino-1-(5-phospho-D-ribosyl)imidazole + CO2 | cytosol | - | (unknown gene and g.2778.peg.190) or g.2778.peg.190 | -
NTD11: 5-Nucleotidase (IMP) | H2O + IMP => Inosine + phosphate | cytosol | 3.1.3.5, 3.1.3.99 | - | -
URDGLYAH: Ureidoglycine aminohydrolase | H2O + Ureidoglycine <=> Ammonium + (-)-Ureidoglycolate | cytosol | - | g.2778.peg.1228 | -
XPPTr: Xanthine phosphoribosyltransferase, reversible | Diphosphate + Xanthosine 5-phosphate <=> 5-Phospho-alpha-D-ribose 1-diphosphate + Xanthine | cytosol | - | g.2778.peg.1806 | -